Reactions with no subsystem in Aerococcus viridans ATCC 11563
Subsystem of AGORA2 Aerococcus viridans ATCC 11563, a genome-scale metabolic model of Aerococcus viridans ATCC 11563, version 2.01. It holds 7 reactions and 16 genes.

reaction | equation | compartment | EC | gene rule | PMID
ATPS4r: ATP synthase (four protons for one ATP) | ADP [cytosol] + 4 H+ [extracellular space] + phosphate [cytosol] ⇌ ATP [cytosol] + H2O [cytosol] + 3 H+ [cytosol] | several | 3.6.3.14 | (655812.3.peg.1315 and 655812.3.peg.1316 and 655812.3.peg.1317 and 655812.3.peg.1318 and 655812.3.peg.1319 and 655812.3.peg.1320 and 655812.3.peg.1321 and 655812.3.peg.1322) or (655812.3.peg.809 and 655812.3.peg.810 and 655812.3.peg.813 and 655812.3.peg.814 and 655812.3.peg.815) | -
FE2DH: Fe2 NAD oxidoreductase | 2 Fe2+ + H+ + NAD+ ⇌ 2 Fe3+ + NADH | cytosol | - | g.2789.peg.339 | -
biomass124 | 0.0079397 10-Formyltetrahydrofolate + 0.0079397 2-Demethylmenaquinone 8 + 0.0079397 5-Methyltetrahydrofolate + 0.0079397 acyl carrier protein + 0.0018061 Peptidoglycan polymer (n subunits) + 0.0079397 Adenosylcobalamin + 0.0018061 Anteisoheptadecanoyllipoteichoic acid (n=24), linked, unsubstituted + 0.0018061 Anteisoheptadecanoyllipoteichoic acid (n=24), linked, N-acetyl-D-glucosamine + 0.0018061 Anteisoheptadecanoyllipoteichoic acid (n=24), linked, D-alanine substituted + 0.0018061 Anteisoheptadecanoyllipoteichoic acid (n=24), linked, glucose substituted + 0.26756 L-alanine + 0.0079397 S-Adenosyl-L-methionine + 0.1934 L-arginine + 0.14833 L-asparagine + 0.14833 L-aspartate + 41.2914 ATP + 0.0079397 calcium(2+) + 0.0079397 Chloride + 0.0085871 cardiolipin (tetraoctadecanoyl, n-C18:0) + 0.0085871 cardiolipin (14-methyl-hexadecanoyl, anteiso-C17) + 0.0085871 cardiolipin (15-methyl-hexadecanoyl, iso-C17) + 0.0079397 CoA + 0.0079397 Co2+ + 0.026124 CTP + 0.0079397 Cu2+ + 0.056954 L-cysteine + 0.016273 dATP + 0.010604 dCTP + 0.010604 dGTP + DNA replication + 0.016273 dTTP + 0.0079397 FAD + 0.0079397 Fe2+ + 0.0079397 Fe3+ + 0.26101 L-glutamine + 0.26101 L-glutamate + 0.40933 Glycine + 0.0018061 glycerol teichoic acid (n=45), linked, unsubstituted + 0.0018061 glycerol teichoic acid (n=45), linked, D-ala substituted + 0.0018061 glycerol teichoic acid (n=45), linked, glucose substituted + 0.0079397 Reduced glutathione + 0.042403 GTP + 41.257 H+ + 0.081948 L-histidine + 0.0018061 Isoheptadecanoyllipoteichoic acid (n=24), linked, unsubstituted + 0.0018061 Isoheptadecanoyllipoteichoic acid (n=24), linked, N-acetyl-D-glucosamine + 0.0018061 Isoheptadecanoyllipoteichoic acid (n=24), linked, D-alanine substituted + 0.0018061 Isoheptadecanoyllipoteichoic acid (n=24), linked, glucose substituted + 0.27043 L-isoleucine + 0.0079397 potassium + 0.34746 L-leucine + 0.3237 L-lysine + 0.1135 L-methionine + 0.0079397 magnesium + 0.0079397 Mn2+ + 0.0079397 Menaquinone 8 + 0.0079397 NAD+ + 0.0079397 NADP+ + 0.0085871 phosphatidylethanolamine (dioctadecanoyl, n-C18:0) + 0.0085871 Phosphatidylethanolamine (14-methyl-hexadecanoyl, anteiso-C17) + 0.0085871 Phosphatidylethanolamine (15-methyl-hexadecanoyl, iso-C17) + 0.0085871 Phosphatidylglycerol (dioctadecanoyl, n-C18:0) + 0.0085871 Phosphatidylglycerol (14-methyl-hexadecanoyl, anteiso-C17) + 0.0085871 Phosphatidylglycerol (15-methyl-hexadecanoyl, iso-C17) + 0.17619 L-phenylalanine + 0.0079397 Protoheme + 0.16103 L-proline + Protein biosynthesis + 0.0079397 Putrescine + 0.0079397 Pyridoxal 5-phosphate + 0.0079397 Ubiquinone-8 + 0.0079397 Riboflavin + RNA transcription + 0.21675 L-serine + 0.0079397 Siroheme + 0.0079397 sulfate + 0.0079397 Spermidine + 0.0018061 Stearoyllipoteichoic acid (n=24), linked, unsubstituted + 0.0018061 Stearoyllipoteichoic acid (n=24), linked, N-acetyl-D-glucosamine + 0.0018061 Stearoyllipoteichoic acid (n=24), linked, D-alanine substituted + 0.0018061 Stearoyllipoteichoic acid (n=24), linked, glucose substituted + 0.0018061 minor teichoic acid (acetylgalactosamine glucose phosphate, n=30) + 0.001806 teichuronic acid (GlcA + GalNac, 45 repeating unit) + 0.0079397 5,6,7,8-Tetrahydrofolate + 0.0079397 Thiamine diphosphate + 0.18684 L-threonine + 0.054496 L-tryptophan + 0.11104 L-tyrosine + 0.0018061 Undecaprenyl diphosphate + 0.001806 UDP-D-glucuronate + 0.028225 UTP + 0.30772 L-valine + 0.0079397 Zinc → 0.0072242 Peptidoglycan polymer (n-1 subunits) + 41.257 ADP + 0.0079397 apoprotein + Produced biomass + 0.0079397 Cobinamide + 0.0079397 5,6-Dimethylbenzimidazole + 45.354 H2O + 41.2491 phosphate + 0.1849 Diphosphate | cytosol | - | - | -
FLVRx: flavin reductase (NAD) | H+ + NADH + Riboflavin → NAD+ + Reduced riboflavin | cytosol | 1.5.1.36, 1.5.1.41 | g.2789.peg.1509 | -
NADH6: NADH dehydrogenase (ubiquinone-8 & 3.5 protons) | 4.5 H+ [cytosol] + NADH [cytosol] + Ubiquinone-8 [cytosol] → 3.5 H+ [extracellular space] + NAD+ [cytosol] + Ubiquinol-8 [cytosol] | several | 1.6.5.3 | g.2789.peg.1304 | -
NADH7: NADH dehydrogenase (menaquinone-8 & 2 protons) | 3 H+ [cytosol] + Menaquinone 8 [cytosol] + NADH [cytosol] → 2 H+ [extracellular space] + Menaquinol 8 [cytosol] + NAD+ [cytosol] | several | 1.6.5.3 | g.2789.peg.1304 | -
NADH8: NADH dehydrogenase (demethylmenaquinone-8 & 2.8 protons) | 2-Demethylmenaquinone 8 [cytosol] + 3.8 H+ [cytosol] + NADH [cytosol] → 2-Demethylmenaquinol 8 [cytosol] + 2.8 H+ [extracellular space] + NAD+ [cytosol] | several | 1.6.5.3 | g.2789.peg.1304 | -

Genes: 655812.3.peg.1315, 655812.3.peg.1316, 655812.3.peg.1317, 655812.3.peg.1318, 655812.3.peg.1319, 655812.3.peg.1320, 655812.3.peg.1321, 655812.3.peg.1322, 655812.3.peg.809, 655812.3.peg.810, 655812.3.peg.813, 655812.3.peg.814, 655812.3.peg.815, g.2789.peg.339, g.2789.peg.1509, g.2789.peg.1304